TCA cycle in an organism or community that the file does not name
Subsystem of BbigeminaBOND (maureencarey/paradigm), a genome-scale metabolic model of an organism or community that the file does not name. It holds 3 reactions and 4 genes.
The model file names no subsystems; reactions are grouped by the subsystem or pathway that their identifiers have in BiGG, VMH, KEGG or MetaCyc, so a group may be only a fragment of its pathway.

reaction | equation | compartment | EC | gene rule | PMID
MDH4 | L-Malate + Menaquinone 6 => Menaquinol 6 + Oxaloacetate | cytosol | 1.1.99.16 | BBBOND_0301940-t26_1-p1 | -
PDHcr: Pyruvate dehydrogenase (dihydrolipoamide dehydrogenase) reversible | Dihydrolipoamide + NAD+ => H+ + Lipoamide + NADH | cytosol | 1.8.1.4 | BBBOND_0305740-t26_1-p1 or BBBOND_0401000-t26_1-p1 | -
AKGDa: Oxoglutarate dehydrogenase (lipoamide) | 2-Oxoglutarate + H+ + Lipoamide => CO2 + S Succinyldihydrolipoamide | cytosol | 1.2.4.2 | BBBOND_0206910-t26_1-p1 | -

Genes: BBBOND_0206910-t26_1-p1, BBBOND_0301940-t26_1-p1, BBBOND_0305740-t26_1-p1, BBBOND_0401000-t26_1-p1